A KEGG organism pathway
Organism: Helcococcus kunzii (Prokaryotes > Bacteria > other Bacillota > Helcococcus)
Derived from the reference map by orthology, which does not show that the pathway is active here.
Only part of this genome's gene assignments is listed here.

Reaction sequence 1 (genes listed for only part of it):
1) Pantothenate => D-4'-Phosphopantothenate. Reaction R03018.
2) D-4'-Phosphopantothenate => (R)-4'-Phosphopantothenoyl-L-cysteine. CTP + D-4'-Phosphopantothenate + L-Cysteine <=> CMP + Diphosphate + (R)-4'-Phosphopantothenoyl-L-cysteine (R04231, EC 6.3.2.5). Catalysed by phosphopantothenoylcysteine decarboxylase / phosphopantothenate---cysteine ligase: coaBC (HIF96_04125).
3) (R)-4'-Phosphopantothenoyl-L-cysteine => Pantetheine 4'-phosphate. (R)-4'-Phosphopantothenoyl-L-cysteine <=> Pantetheine 4'-phosphate + CO2 (R03269, EC 4.1.1.36). Catalysed by phosphopantothenoylcysteine decarboxylase / phosphopantothenate---cysteine ligase: coaBC.
4) Pantetheine 4'-phosphate => Dephospho-CoA. ATP + Pantetheine 4'-phosphate <=> Diphosphate + Dephospho-CoA (R03035, EC 2.7.7.3). Catalysed by pantetheine-phosphate adenylyltransferase: coaD (HIF96_04300).
5) Dephospho-CoA => CoA. Reaction R00130.

Reaction sequence 2 (genes listed for only part of it):
1) L-Glutamine => Carbamoyl phosphate. 2 ATP + L-Glutamine + HCO3- + H2O <=> 2 ADP + Orthophosphate + L-Glutamate + Carbamoyl phosphate (R00575, EC 6.3.5.5). Catalysed by carbamoyl-phosphate synthase large subunit: carB (HIF96_02500).
2) Carbamoyl phosphate => N-Carbamoyl-L-aspartate. Reaction R01397.
3) N-Carbamoyl-L-aspartate => (S)-Dihydroorotate. Reaction R01993.
4) (S)-Dihydroorotate => Orotate. (S)-Dihydroorotate + NAD+ <=> Orotate + H+ + NADH (R01869, EC 1.3.1.14). Catalysed by dihydroorotate dehydrogenase electron transfer subunit: HIF96_02505; dihydroorotate dehydrogenase (NAD+) catalytic subunit: HIF96_02510.
5) Orotate + 5-Phospho-alpha-D-ribose 1-diphosphate => Orotidine 5'-phosphate. Orotidine 5'-phosphate + Diphosphate <=> Orotate + 5-Phospho-alpha-D-ribose 1-diphosphate (R01870, EC 2.4.2.10). Catalysed by orotate phosphoribosyltransferase: pyrE (HIF96_02520).
6) Orotidine 5'-phosphate => UMP. Orotidine 5'-phosphate <=> UMP + CO2 (R00965, EC 4.1.1.23). Catalysed by orotidine-5'-phosphate decarboxylase: pyrF (HIF96_02515).

Further reactions:
L-Glutamate => L-Glutamyl-tRNA(Glu). tRNA(Glu) + L-Glutamate + ATP <=> L-Glutamyl-tRNA(Glu) + Diphosphate + AMP (R05578, EC 6.1.1.24). Catalysed by nondiscriminating glutamyl-tRNA synthetase: HIF96_04790.
Adenylyl-[sulfur-carrier protein] => Thiocarboxy-[sulfur-carrier protein]. [Enzyme]-S-sulfanylcysteine + Adenylyl-[sulfur-carrier protein] + Reduced acceptor <=> AMP + Thiocarboxy-[sulfur-carrier protein] + [Enzyme]-cysteine + Acceptor (R07461, EC 2.8.1.4). Catalysed by tRNA uracil 4-sulfurtransferase: thiI (HIF96_02090).
4-Amino-2-methyl-5-(phosphooxymethyl)pyrimidine => 4-Amino-5-hydroxymethyl-2-methylpyrimidine diphosphate. ATP + 4-Amino-2-methyl-5-(phosphooxymethyl)pyrimidine <=> ADP + 4-Amino-5-hydroxymethyl-2-methylpyrimidine diphosphate (R04509, EC 2.7.4.7). Catalysed by hydroxymethylpyrimidine/phosphomethylpyrimidine kinase: thiD (HIF96_01530).
Nicotinate D-ribonucleotide => Deamino-NAD+. ATP + Nicotinate D-ribonucleotide <=> Diphosphate + Deamino-NAD+ (R03005, EC 2.7.7.18). Catalysed by nicotinate-nucleotide adenylyltransferase: nadD (HIF96_03100).
D-Fructose 6-phosphate => D-Mannose 6-phosphate. D-Mannose 6-phosphate <=> D-Fructose 6-phosphate (R00772, EC 5.3.1.8). Catalysed by mannose-6-phosphate isomerase: manA (HIF96_07380).
4-Amino-5-hydroxymethyl-2-methylpyrimidine => 4-Amino-2-methyl-5-(phosphooxymethyl)pyrimidine. ATP + 4-Amino-5-hydroxymethyl-2-methylpyrimidine <=> ADP + 4-Amino-2-methyl-5-(phosphooxymethyl)pyrimidine (R03471, EC 2.7.1.49). Catalysed by hydroxymethylpyrimidine/phosphomethylpyrimidine kinase: thiD.
Enzyme N6-(dihydrolipoyl)lysine <=> Enzyme N6-(lipoyl)lysine. Enzyme N6-(dihydrolipoyl)lysine + NAD+ <=> Enzyme N6-(lipoyl)lysine + NADH + H+ (R07618, EC 1.8.1.4). Catalysed by dihydrolipoyl dehydrogenase: lpdA (HIF96_06570), lpdA (HIF96_09095).

This pathway is Biosynthesis of cofactors - Helcococcus kunzii.
KEGG pathway hku01240
Class: Pathway map

Modules complete in this genome:
Coenzyme A biosynthesis, pantothenate => CoA (M00120)
